CAG-269_sp904419495 (ParkinsonLab/Chicken_microbiome): Entner-Doudoroff pathway III (semi-phosphorylative)
Organism: an organism or community that the file does not name
11 reactions and 3 genes.

- 2-Phospho-D-glycerate <=> H2O + Phosphoenolpyruvate in the cytosol. 2-phospho-D-glycerate hydro-lyase (phosphoenolpyruvate-forming) (EC 4.2.1.11), encoded by k141_881_3271_4509.
- H+ + ADP + Phosphoenolpyruvate => ATP + Pyruvate in the cytosol. ATP:pyruvate 2-O-phosphotransferase (EC 2.7.1.40), encoded by k141_591_5288_6661.
- H+ + Phosphoenolpyruvate + GDP => Pyruvate + GTP in the cytosol. GTP:pyruvate 2-O-phosphotransferase (EC 2.7.1.40), encoded by k141_591_5288_6661.
- H+ + Phosphoenolpyruvate + CDP => Pyruvate + CTP in the cytosol. CTP:pyruvate 2-O-phosphotransferase (EC 2.7.1.40), encoded by k141_591_5288_6661.
- H+ + UDP + Phosphoenolpyruvate => Pyruvate + UTP in the cytosol. UTP:pyruvate 2-O-phosphotransferase (EC 2.7.1.40), encoded by k141_591_5288_6661.
- H+ + Phosphoenolpyruvate + IDP => Pyruvate + ITP in the cytosol. ITP:pyruvate 2-O-phosphotransferase (EC 2.7.1.40), encoded by k141_591_5288_6661.
- H+ + Phosphoenolpyruvate + dADP => Pyruvate + dATP in the cytosol. dATP:pyruvate 2-O-phosphotransferase (EC 2.7.1.40), encoded by k141_591_5288_6661.
- H+ + Phosphoenolpyruvate + dGDP => Pyruvate + dGTP in the cytosol. dGTP:pyruvate 2-O-phosphotransferase (EC 2.7.1.40), encoded by k141_591_5288_6661.
- H+ + Phosphoenolpyruvate + NDP => Pyruvate + NTP in the cytosol. NTP:pyruvate O2-phosphotransferase (EC 2.7.1.40), encoded by k141_591_5288_6661.
- 2-Phospho-D-glycerate <=> 3-Phosphoglycerate in the cytosol. 2-Phospho-D-glycerate 2,3-phosphomutase (EC 5.4.2.12), encoded by k141_973_14379_15908.
- 3-Phospho-D-erythronate <=> H2O + Phosphoenol-4-deoxy-3-tetrulosonate in the cytosol. 3-Phospho-D-erythronate hydro-lyase (EC 4.2.1.11), encoded by k141_881_3271_4509.